One subsystem of ecMouseGEM_batch (ecModels, model), a genome-scale metabolic model of an organism that the file does not name: 1328 reactions and 106 genes (part 5 of 5).

1104. (reversible) (No1)
   4.1459e-07 prot_P11352 [cytosol] + pmet_MA-R01049_REV [endoplasmic reticulum] → 12(S)-HPETE [endoplasmic reticulum]
   Genes: Gpx1

1105. (reversible) (No2)
   4.1459e-07 prot_Q9JHC0 [cytosol] + pmet_MA-R01049_REV [endoplasmic reticulum] → 12(S)-HPETE [endoplasmic reticulum]
   Genes: Gpx2

1106. (reversible) (No3)
   4.1459e-07 prot_P46412 [cytosol] + pmet_MA-R01049_REV [endoplasmic reticulum] → 12(S)-HPETE [endoplasmic reticulum]
   Genes: Gpx3

1107. (reversible) (No4)
   3.0525e-06 prot_O70325 [cytosol] + pmet_MA-R01049_REV [endoplasmic reticulum] → 12(S)-HPETE [endoplasmic reticulum]
   Genes: Gpx4

1108. (reversible) (No5)
   4.1459e-07 prot_P21765 [cytosol] + pmet_MA-R01049_REV [endoplasmic reticulum] → 12(S)-HPETE [endoplasmic reticulum]
   Genes: Gpx5

1109. (reversible) (No6)
   4.1459e-07 prot_Q91WR8 [cytosol] + pmet_MA-R01049_REV [endoplasmic reticulum] → 12(S)-HPETE [endoplasmic reticulum]
   Genes: Gpx6

1110. (reversible) (No7)
   4.1459e-07 prot_Q99LJ6 [cytosol] + pmet_MA-R01049_REV [endoplasmic reticulum] → 12(S)-HPETE [endoplasmic reticulum]
   Genes: Gpx7

1111. (reversible) (No8)
   4.1459e-07 prot_Q9D7B7 [cytosol] + pmet_MA-R01049_REV [endoplasmic reticulum] → 12(S)-HPETE [endoplasmic reticulum]
   Genes: Gpx8

1112. (reversible) (No9)
   0.0011111 prot_P99029 [cytosol] + pmet_MA-R01049_REV [endoplasmic reticulum] → 12(S)-HPETE [endoplasmic reticulum]
   Genes: Prdx6

1113. (reversible) (No2)
   1.0404e-05 prot_P34914 [cytosol] + pmet_MA-R01057_REV [endoplasmic reticulum] → H2O [endoplasmic reticulum] + hepoxilin A3 [endoplasmic reticulum]
   Genes: Ephx2

1114. (No2)
   1.0404e-05 prot_P34914 [cytosol] + pmet_MA-R01057 [endoplasmic reticulum] → trioxilin A3 [endoplasmic reticulum]
   Genes: Ephx2

1115. (reversible) (No2)
   1.2151e-07 prot_P10648 [cytosol] + pmet_MA-R01053_REV [endoplasmic reticulum] → GSH [endoplasmic reticulum] + hepoxilin A3 [endoplasmic reticulum]
   Genes: Gsta2

1116. (reversible) (No3)
   1.2151e-07 prot_Q9DCM2 [cytosol] + pmet_MA-R01053_REV [endoplasmic reticulum] → GSH [endoplasmic reticulum] + hepoxilin A3 [endoplasmic reticulum]
   Genes: Gstk1

1117. (reversible) (No4)
   1.2151e-07 prot_P15626 [cytosol] + pmet_MA-R01053_REV [endoplasmic reticulum] → GSH [endoplasmic reticulum] + hepoxilin A3 [endoplasmic reticulum]
   Genes: Gstm2

1118. (reversible) (No5)
   1.2151e-07 prot_Q8R5I6 [cytosol] + pmet_MA-R01053_REV [endoplasmic reticulum] → GSH [endoplasmic reticulum] + hepoxilin A3 [endoplasmic reticulum]
   Genes: Gstm4

1119. (reversible) (No6)
   1.2151e-07 prot_O35660 [cytosol] + pmet_MA-R01053_REV [endoplasmic reticulum] → GSH [endoplasmic reticulum] + hepoxilin A3 [endoplasmic reticulum]
   Genes: Gstm5

1120. (reversible) (No7)
   1.2151e-07 prot_O09131 [cytosol] + pmet_MA-R01053_REV [endoplasmic reticulum] → GSH [endoplasmic reticulum] + hepoxilin A3 [endoplasmic reticulum]
   Genes: Gstm7

1121. (reversible) (No8)
   1.2151e-07 prot_Q8K2Q2 [cytosol] + pmet_MA-R01053_REV [endoplasmic reticulum] → GSH [endoplasmic reticulum] + hepoxilin A3 [endoplasmic reticulum]
   Genes: Gsto1

1122. (reversible) (No9)
   1.2151e-07 prot_P19157 [cytosol] + pmet_MA-R01053_REV [endoplasmic reticulum] → GSH [endoplasmic reticulum] + hepoxilin A3 [endoplasmic reticulum]
   Genes: Gsto2

1123. (reversible) (No10)
   1.2151e-07 prot_P46425 [cytosol] + pmet_MA-R01053_REV [endoplasmic reticulum] → GSH [endoplasmic reticulum] + hepoxilin A3 [endoplasmic reticulum]
   Genes: Gstp1

1124. (reversible) (No11)
   1.2151e-07 prot_Q61133 [cytosol] + pmet_MA-R01053_REV [endoplasmic reticulum] → GSH [endoplasmic reticulum] + hepoxilin A3 [endoplasmic reticulum]
   Genes: Gstp2

1125. (reversible) (No12)
   1.2151e-07 prot_Q9WVL0 [cytosol] + pmet_MA-R01053_REV [endoplasmic reticulum] → GSH [endoplasmic reticulum] + hepoxilin A3 [endoplasmic reticulum]
   Genes: Gstt2

1126. (reversible) (No13)
   1.2151e-07 prot_Q9JHF7 [cytosol] + pmet_MA-R01053_REV [endoplasmic reticulum] → GSH [endoplasmic reticulum] + hepoxilin A3 [endoplasmic reticulum]
   Genes: Gstz1

1127. (reversible) (No14)
   1.2151e-07 prot_Q91VS7 [cytosol] + pmet_MA-R01053_REV [endoplasmic reticulum] → GSH [endoplasmic reticulum] + hepoxilin A3 [endoplasmic reticulum]
   Genes: Hpgds

1128. (reversible) (No15)
   1.2151e-07 prot_A2RST1 [cytosol] + pmet_MA-R01053_REV [endoplasmic reticulum] → GSH [endoplasmic reticulum] + hepoxilin A3 [endoplasmic reticulum]
   Genes: Mgst1

1129. (reversible) (No16)
   0.0011111 prot_Q9CPU4 [cytosol] + pmet_MA-R01053_REV [endoplasmic reticulum] → GSH [endoplasmic reticulum] + hepoxilin A3 [endoplasmic reticulum]
   Genes: Mgst2

1130. (reversible) (No17)
   1.2151e-07 prot_Q9JM51 [cytosol] + pmet_MA-R01053_REV [endoplasmic reticulum] → GSH [endoplasmic reticulum] + hepoxilin A3 [endoplasmic reticulum]
   Genes: Mgst3

1131. (No2)
   2.0276e-07 prot_P10648 [cytosol] + pmet_MA-R01053 [endoplasmic reticulum] → hepoxilin A3-c [endoplasmic reticulum]
   Genes: Gsta2

1132. (No3)
   2.0276e-07 prot_Q9DCM2 [cytosol] + pmet_MA-R01053 [endoplasmic reticulum] → hepoxilin A3-c [endoplasmic reticulum]
   Genes: Gstk1

1133. (No4)
   2.0276e-07 prot_P15626 [cytosol] + pmet_MA-R01053 [endoplasmic reticulum] → hepoxilin A3-c [endoplasmic reticulum]
   Genes: Gstm2

1134. (No5)
   2.0276e-07 prot_Q8R5I6 [cytosol] + pmet_MA-R01053 [endoplasmic reticulum] → hepoxilin A3-c [endoplasmic reticulum]
   Genes: Gstm4

1135. (No6)
   2.0276e-07 prot_O35660 [cytosol] + pmet_MA-R01053 [endoplasmic reticulum] → hepoxilin A3-c [endoplasmic reticulum]
   Genes: Gstm5

1136. (No7)
   2.0276e-07 prot_O09131 [cytosol] + pmet_MA-R01053 [endoplasmic reticulum] → hepoxilin A3-c [endoplasmic reticulum]
   Genes: Gstm7

1137. (No8)
   2.0276e-07 prot_Q8K2Q2 [cytosol] + pmet_MA-R01053 [endoplasmic reticulum] → hepoxilin A3-c [endoplasmic reticulum]
   Genes: Gsto1

1138. (No9)
   2.0276e-07 prot_P19157 [cytosol] + pmet_MA-R01053 [endoplasmic reticulum] → hepoxilin A3-c [endoplasmic reticulum]
   Genes: Gsto2

1139. (No10)
   2.0276e-07 prot_P46425 [cytosol] + pmet_MA-R01053 [endoplasmic reticulum] → hepoxilin A3-c [endoplasmic reticulum]
   Genes: Gstp1

1140. (No11)
   2.0276e-07 prot_Q61133 [cytosol] + pmet_MA-R01053 [endoplasmic reticulum] → hepoxilin A3-c [endoplasmic reticulum]
   Genes: Gstp2

1141. (No12)
   2.0276e-07 prot_Q9WVL0 [cytosol] + pmet_MA-R01053 [endoplasmic reticulum] → hepoxilin A3-c [endoplasmic reticulum]
   Genes: Gstt2

1142. (No13)
   2.0276e-07 prot_Q9JHF7 [cytosol] + pmet_MA-R01053 [endoplasmic reticulum] → hepoxilin A3-c [endoplasmic reticulum]
   Genes: Gstz1

1143. (No14)
   2.0276e-07 prot_Q91VS7 [cytosol] + pmet_MA-R01053 [endoplasmic reticulum] → hepoxilin A3-c [endoplasmic reticulum]
   Genes: Hpgds

1144. (No15)
   2.0276e-07 prot_A2RST1 [cytosol] + pmet_MA-R01053 [endoplasmic reticulum] → hepoxilin A3-c [endoplasmic reticulum]
   Genes: Mgst1

1145. (No16)
   6.8033e-07 prot_Q9CPU4 [cytosol] + pmet_MA-R01053 [endoplasmic reticulum] → hepoxilin A3-c [endoplasmic reticulum]
   Genes: Mgst2

1146. (No17)
   2.0276e-07 prot_Q9JM51 [cytosol] + pmet_MA-R01053 [endoplasmic reticulum] → hepoxilin A3-c [endoplasmic reticulum]
   Genes: Mgst3

1147. (No2)
   4.1459e-07 prot_Q9JHC0 [cytosol] + pmet_MA-R01049 [endoplasmic reticulum] → hepoxilin A3 [endoplasmic reticulum]
   Genes: Gpx2

1148. (No3)
   4.1459e-07 prot_P46412 [cytosol] + pmet_MA-R01049 [endoplasmic reticulum] → hepoxilin A3 [endoplasmic reticulum]
   Genes: Gpx3

1149. (No4)
   3.0525e-06 prot_O70325 [cytosol] + pmet_MA-R01049 [endoplasmic reticulum] → hepoxilin A3 [endoplasmic reticulum]
   Genes: Gpx4

1150. (No5)
   4.1459e-07 prot_P21765 [cytosol] + pmet_MA-R01049 [endoplasmic reticulum] → hepoxilin A3 [endoplasmic reticulum]
   Genes: Gpx5

1151. (No6)
   4.1459e-07 prot_Q91WR8 [cytosol] + pmet_MA-R01049 [endoplasmic reticulum] → hepoxilin A3 [endoplasmic reticulum]
   Genes: Gpx6

1152. (No7)
   4.1459e-07 prot_Q99LJ6 [cytosol] + pmet_MA-R01049 [endoplasmic reticulum] → hepoxilin A3 [endoplasmic reticulum]
   Genes: Gpx7

1153. (No8)
   4.1459e-07 prot_Q9D7B7 [cytosol] + pmet_MA-R01049 [endoplasmic reticulum] → hepoxilin A3 [endoplasmic reticulum]
   Genes: Gpx8

1154. (No9)
   0.0011111 prot_P99029 [cytosol] + pmet_MA-R01049 [endoplasmic reticulum] → hepoxilin A3 [endoplasmic reticulum]
   Genes: Prdx6

1155. (No1)
   arachidonate + O2 + 6.0386e-06 prot_P39655 → 8(S)-HPETE  (cytosol)
   Genes: Alox12

1156. (No1)
   arachidonate + O2 + 6.0386e-06 prot_P39655 → (11R)-HPETE  (cytosol)
   Genes: Alox12

1157. (No1)
   arachidonate + glycerol + 5 H+ + 3.0864e-05 prot_O08914 → 2 H2O + noladin-ether  (cytosol)
   Genes: Faah

1158. (arm)
   arachidonyl-CoA + H2O → pmet_MA-R03015  (peroxisome)
   Genes: Acot1 or Acot2 or Acot3 or Acot4 or Acot6 or Acot7 or Baat or Egfl8 or Ppt1 or Ppt2

1159. (No1)
   6.1728e-07 prot_O55137 [cytosol] + pmet_MA-R03015 [peroxisome] → arachidonate [peroxisome] + CoA [peroxisome] + H+ [peroxisome]
   Genes: Acot1

1160. (arm)
   arachidonate + O2 → pmet_MA-R00987  (peroxisome)
   Genes: Alox15 or Alox8

1161. (No1)
   6.0386e-06 prot_P39654 [cytosol] + pmet_MA-R00987 [peroxisome] → 15(S)-HPETE [peroxisome]
   Genes: Alox15

1162. (No1)
   15(S)-HPETE [peroxisome] + O2 [peroxisome] + 2.0276e-05 prot_P48999 [cytosol] → 5,6-epoxytetraene [peroxisome] + H2O2 [peroxisome]
   Genes: Alox5

1163. (arm)
   5,6-epoxytetraene + H2O → pmet_MA-R01023  (peroxisome)
   Genes: Ephx1 or Ephx2

1164. (No1)
   5.2411e-06 prot_Q9D379 [cytosol] + pmet_MA-R01023 [peroxisome] → lipoxin B4 [peroxisome]
   Genes: Ephx1

1165. (reversible) (arm)
   lipoxin B4 → pmet_MA-R01023_REV  (peroxisome)
   Genes: Ephx1 or Ephx2

1166. (reversible) (No1)
   5.2411e-06 prot_Q9D379 [cytosol] + pmet_MA-R01023_REV [peroxisome] → 5,6-epoxytetraene [peroxisome] + H2O [peroxisome]
   Genes: Ephx1

1167. (arm)
   5,6-epoxytetraene + H2O → pmet_MA-R01028  (peroxisome)
   Genes: Ephx1 or Ephx2

1168. (No1)
   5.2411e-06 prot_Q9D379 [cytosol] + pmet_MA-R01028 [peroxisome] → lipoxin A4 [peroxisome]
   Genes: Ephx1

1169. (reversible) (arm)
   lipoxin A4 → pmet_MA-R01028_REV  (peroxisome)
   Genes: Ephx1 or Ephx2

1170. (reversible) (No1)
   5.2411e-06 prot_Q9D379 [cytosol] + pmet_MA-R01028_REV [peroxisome] → 5,6-epoxytetraene [peroxisome] + H2O [peroxisome]
   Genes: Ephx1

1171. (reversible) (No2)
   1.0404e-05 prot_P34914 [cytosol] + pmet_MA-R01028_REV [peroxisome] → 5,6-epoxytetraene [peroxisome] + H2O [peroxisome]
   Genes: Ephx2

1172. (No2)
   1.0404e-05 prot_P34914 [cytosol] + pmet_MA-R01028 [peroxisome] → lipoxin A4 [peroxisome]
   Genes: Ephx2

1173. (reversible) (No2)
   1.0404e-05 prot_P34914 [cytosol] + pmet_MA-R01023_REV [peroxisome] → 5,6-epoxytetraene [peroxisome] + H2O [peroxisome]
   Genes: Ephx2

1174. (No2)
   1.0404e-05 prot_P34914 [cytosol] + pmet_MA-R01023 [peroxisome] → lipoxin B4 [peroxisome]
   Genes: Ephx2

1175. (No2)
   0.00017361 prot_O35936 [cytosol] + pmet_MA-R00987 [peroxisome] → 15(S)-HPETE [peroxisome]
   Genes: Alox8

1176. (arm)
   arachidonate + H+ + NADPH + O2 → pmet_MA-R00996  (peroxisome)
   Genes: Ptgs1 or Ptgs2

1177. (No1)
   0.041646 prot_P22437 [cytosol] + pmet_MA-R00996 [peroxisome] → 15(R)-HETE [peroxisome] + H2O [peroxisome] + NADP+ [peroxisome]
   Genes: Ptgs1

1178. (No1)
   15(R)-HETE [peroxisome] + O2 [peroxisome] + 2.0276e-05 prot_P48999 [cytosol] → (5S,6S)-epoxy-(15R)-hydroxy-ETE [peroxisome] + H2O [peroxisome]
   Genes: Alox5

1179. (arm)
   (5S,6S)-epoxy-(15R)-hydroxy-ETE + H2O → pmet_MA-R01003  (peroxisome)
   Genes: Ephx1 or Ephx2

1180. (No1)
   5.2411e-06 prot_Q9D379 [cytosol] + pmet_MA-R01003 [peroxisome] → 15-epi-lipoxin A4 [peroxisome]
   Genes: Ephx1

1181. (reversible) (arm)
   15-epi-lipoxin A4 → pmet_MA-R01003_REV  (peroxisome)
   Genes: Ephx1 or Ephx2

1182. (reversible) (No1)
   5.2411e-06 prot_Q9D379 [cytosol] + pmet_MA-R01003_REV [peroxisome] → (5S,6S)-epoxy-(15R)-hydroxy-ETE [peroxisome] + H2O [peroxisome]
   Genes: Ephx1

1183. (arm)
   (5S,6S)-epoxy-(15R)-hydroxy-ETE + H2O → pmet_MA-R01007  (peroxisome)
   Genes: Ephx1 or Ephx2

1184. (No1)
   5.2411e-06 prot_Q9D379 [cytosol] + pmet_MA-R01007 [peroxisome] → 15-epi-lipoxin B4 [peroxisome]
   Genes: Ephx1

1185. (reversible) (arm)
   15-epi-lipoxin B4 → pmet_MA-R01007_REV  (peroxisome)
   Genes: Ephx1 or Ephx2

1186. (reversible) (No1)
   5.2411e-06 prot_Q9D379 [cytosol] + pmet_MA-R01007_REV [peroxisome] → (5S,6S)-epoxy-(15R)-hydroxy-ETE [peroxisome] + H2O [peroxisome]
   Genes: Ephx1

1187. (reversible) (No2)
   1.0404e-05 prot_P34914 [cytosol] + pmet_MA-R01007_REV [peroxisome] → (5S,6S)-epoxy-(15R)-hydroxy-ETE [peroxisome] + H2O [peroxisome]
   Genes: Ephx2

1188. (No2)
   1.0404e-05 prot_P34914 [cytosol] + pmet_MA-R01007 [peroxisome] → 15-epi-lipoxin B4 [peroxisome]
   Genes: Ephx2

1189. (reversible) (No2)
   1.0404e-05 prot_P34914 [cytosol] + pmet_MA-R01003_REV [peroxisome] → (5S,6S)-epoxy-(15R)-hydroxy-ETE [peroxisome] + H2O [peroxisome]
   Genes: Ephx2

1190. (No2)
   1.0404e-05 prot_P34914 [cytosol] + pmet_MA-R01003 [peroxisome] → 15-epi-lipoxin A4 [peroxisome]
   Genes: Ephx2

1191. (No2)
   0.041646 prot_Q05769 [cytosol] + pmet_MA-R00996 [peroxisome] → 15(R)-HETE [peroxisome] + H2O [peroxisome] + NADP+ [peroxisome]
   Genes: Ptgs2

1192. (No1)
   arachidonate [peroxisome] + O2 [peroxisome] + 6.0386e-06 prot_P39655 [cytosol] → 12(S)-HPETE [peroxisome]
   Genes: Alox12

1193. (arm)
   12(S)-HPETE → pmet_MA-R01048  (peroxisome)
   Genes: Gpx1 or Gpx2 or Gpx3 or Gpx4 or Gpx5 or Gpx6 or Gpx7 or Gpx8 or Prdx6

1194. (No1)
   4.1459e-07 prot_P11352 [cytosol] + pmet_MA-R01048 [peroxisome] → hepoxilin A3 [peroxisome]
   Genes: Gpx1

1195. (arm)
   GSH + hepoxilin A3 → pmet_MA-R01054  (peroxisome)
   Genes: Gsta1 or Gsta2 or Gstk1 or Gstm2 or Gstm4 or Gstm5 or Gstm7 or Gsto1 or Gsto2 or Gstp1 or Gstp2 or Gstt2 or Gstz1 or Hpgds or Mgst1 or Mgst2 or Mgst3 or Ptges

1196. (No1)
   2.0276e-07 prot_P13745 [cytosol] + pmet_MA-R01054 [peroxisome] → hepoxilin A3-c [peroxisome]
   Genes: Gsta1

1197. (reversible) (arm)
   hepoxilin A3-c → pmet_MA-R01054_REV  (peroxisome)
   Genes: Gsta1 or Gsta2 or Gstk1 or Gstm2 or Gstm4 or Gstm5 or Gstm7 or Gsto1 or Gsto2 or Gstp1 or Gstp2 or Gstt2 or Gstz1 or Hpgds or Mgst1 or Mgst2 or Mgst3 or Ptges

1198. (reversible) (No1)
   1.2151e-07 prot_P13745 [cytosol] + pmet_MA-R01054_REV [peroxisome] → GSH [peroxisome] + hepoxilin A3 [peroxisome]
   Genes: Gsta1

1199. (arm)
   H2O + hepoxilin A3 → pmet_MA-R01058  (peroxisome)
   Genes: Ephx1 or Ephx2

1200. (No1)
   5.2411e-06 prot_Q9D379 [cytosol] + pmet_MA-R01058 [peroxisome] → trioxilin A3 [peroxisome]
   Genes: Ephx1

1201. (reversible) (arm)
   trioxilin A3 → pmet_MA-R01058_REV  (peroxisome)
   Genes: Ephx1 or Ephx2

1202. (reversible) (No1)
   5.2411e-06 prot_Q9D379 [cytosol] + pmet_MA-R01058_REV [peroxisome] → H2O [peroxisome] + hepoxilin A3 [peroxisome]
   Genes: Ephx1

1203. (reversible) (arm)
   hepoxilin A3 → pmet_MA-R01048_REV  (peroxisome)
   Genes: Gpx1 or Gpx2 or Gpx3 or Gpx4 or Gpx5 or Gpx6 or Gpx7 or Gpx8 or Prdx6

1204. (reversible) (No1)
   4.1459e-07 prot_P11352 [cytosol] + pmet_MA-R01048_REV [peroxisome] → 12(S)-HPETE [peroxisome]
   Genes: Gpx1

1205. (reversible) (No2)
   4.1459e-07 prot_Q9JHC0 [cytosol] + pmet_MA-R01048_REV [peroxisome] → 12(S)-HPETE [peroxisome]
   Genes: Gpx2

1206. (reversible) (No3)
   4.1459e-07 prot_P46412 [cytosol] + pmet_MA-R01048_REV [peroxisome] → 12(S)-HPETE [peroxisome]
   Genes: Gpx3

1207. (reversible) (No4)
   3.0525e-06 prot_O70325 [cytosol] + pmet_MA-R01048_REV [peroxisome] → 12(S)-HPETE [peroxisome]
   Genes: Gpx4

1208. (reversible) (No5)
   4.1459e-07 prot_P21765 [cytosol] + pmet_MA-R01048_REV [peroxisome] → 12(S)-HPETE [peroxisome]
   Genes: Gpx5

1209. (reversible) (No6)
   4.1459e-07 prot_Q91WR8 [cytosol] + pmet_MA-R01048_REV [peroxisome] → 12(S)-HPETE [peroxisome]
   Genes: Gpx6

1210. (reversible) (No7)
   4.1459e-07 prot_Q99LJ6 [cytosol] + pmet_MA-R01048_REV [peroxisome] → 12(S)-HPETE [peroxisome]
   Genes: Gpx7

1211. (reversible) (No8)
   4.1459e-07 prot_Q9D7B7 [cytosol] + pmet_MA-R01048_REV [peroxisome] → 12(S)-HPETE [peroxisome]
   Genes: Gpx8

1212. (reversible) (No9)
   0.0011111 prot_P99029 [cytosol] + pmet_MA-R01048_REV [peroxisome] → 12(S)-HPETE [peroxisome]
   Genes: Prdx6

1213. (reversible) (No2)
   1.0404e-05 prot_P34914 [cytosol] + pmet_MA-R01058_REV [peroxisome] → H2O [peroxisome] + hepoxilin A3 [peroxisome]
   Genes: Ephx2

1214. (No2)
   1.0404e-05 prot_P34914 [cytosol] + pmet_MA-R01058 [peroxisome] → trioxilin A3 [peroxisome]
   Genes: Ephx2

1215. (reversible) (No2)
   1.2151e-07 prot_P10648 [cytosol] + pmet_MA-R01054_REV [peroxisome] → GSH [peroxisome] + hepoxilin A3 [peroxisome]
   Genes: Gsta2

1216. (reversible) (No3)
   1.2151e-07 prot_Q9DCM2 [cytosol] + pmet_MA-R01054_REV [peroxisome] → GSH [peroxisome] + hepoxilin A3 [peroxisome]
   Genes: Gstk1

1217. (reversible) (No4)
   1.2151e-07 prot_P15626 [cytosol] + pmet_MA-R01054_REV [peroxisome] → GSH [peroxisome] + hepoxilin A3 [peroxisome]
   Genes: Gstm2

1218. (reversible) (No5)
   1.2151e-07 prot_Q8R5I6 [cytosol] + pmet_MA-R01054_REV [peroxisome] → GSH [peroxisome] + hepoxilin A3 [peroxisome]
   Genes: Gstm4

1219. (reversible) (No6)
   1.2151e-07 prot_O35660 [cytosol] + pmet_MA-R01054_REV [peroxisome] → GSH [peroxisome] + hepoxilin A3 [peroxisome]
   Genes: Gstm5

1220. (reversible) (No7)
   1.2151e-07 prot_O09131 [cytosol] + pmet_MA-R01054_REV [peroxisome] → GSH [peroxisome] + hepoxilin A3 [peroxisome]
   Genes: Gstm7

1221. (reversible) (No8)
   1.2151e-07 prot_Q8K2Q2 [cytosol] + pmet_MA-R01054_REV [peroxisome] → GSH [peroxisome] + hepoxilin A3 [peroxisome]
   Genes: Gsto1

1222. (reversible) (No9)
   1.2151e-07 prot_P19157 [cytosol] + pmet_MA-R01054_REV [peroxisome] → GSH [peroxisome] + hepoxilin A3 [peroxisome]
   Genes: Gsto2

1223. (reversible) (No10)
   1.2151e-07 prot_P46425 [cytosol] + pmet_MA-R01054_REV [peroxisome] → GSH [peroxisome] + hepoxilin A3 [peroxisome]
   Genes: Gstp1

1224. (reversible) (No11)
   1.2151e-07 prot_Q61133 [cytosol] + pmet_MA-R01054_REV [peroxisome] → GSH [peroxisome] + hepoxilin A3 [peroxisome]
   Genes: Gstp2

1225. (reversible) (No12)
   1.2151e-07 prot_Q9WVL0 [cytosol] + pmet_MA-R01054_REV [peroxisome] → GSH [peroxisome] + hepoxilin A3 [peroxisome]
   Genes: Gstt2

1226. (reversible) (No13)
   1.2151e-07 prot_Q9JHF7 [cytosol] + pmet_MA-R01054_REV [peroxisome] → GSH [peroxisome] + hepoxilin A3 [peroxisome]
   Genes: Gstz1

1227. (reversible) (No14)
   1.2151e-07 prot_Q91VS7 [cytosol] + pmet_MA-R01054_REV [peroxisome] → GSH [peroxisome] + hepoxilin A3 [peroxisome]
   Genes: Hpgds

1228. (reversible) (No15)
   1.2151e-07 prot_A2RST1 [cytosol] + pmet_MA-R01054_REV [peroxisome] → GSH [peroxisome] + hepoxilin A3 [peroxisome]
   Genes: Mgst1

1229. (reversible) (No16)
   0.0011111 prot_Q9CPU4 [cytosol] + pmet_MA-R01054_REV [peroxisome] → GSH [peroxisome] + hepoxilin A3 [peroxisome]
   Genes: Mgst2

1230. (reversible) (No17)
   1.2151e-07 prot_Q9JM51 [cytosol] + pmet_MA-R01054_REV [peroxisome] → GSH [peroxisome] + hepoxilin A3 [peroxisome]
   Genes: Mgst3

1231. (No2)
   2.0276e-07 prot_P10648 [cytosol] + pmet_MA-R01054 [peroxisome] → hepoxilin A3-c [peroxisome]
   Genes: Gsta2

1232. (No3)
   2.0276e-07 prot_Q9DCM2 [cytosol] + pmet_MA-R01054 [peroxisome] → hepoxilin A3-c [peroxisome]
   Genes: Gstk1

1233. (No4)
   2.0276e-07 prot_P15626 [cytosol] + pmet_MA-R01054 [peroxisome] → hepoxilin A3-c [peroxisome]
   Genes: Gstm2

1234. (No5)
   2.0276e-07 prot_Q8R5I6 [cytosol] + pmet_MA-R01054 [peroxisome] → hepoxilin A3-c [peroxisome]
   Genes: Gstm4

1235. (No6)
   2.0276e-07 prot_O35660 [cytosol] + pmet_MA-R01054 [peroxisome] → hepoxilin A3-c [peroxisome]
   Genes: Gstm5

1236. (No7)
   2.0276e-07 prot_O09131 [cytosol] + pmet_MA-R01054 [peroxisome] → hepoxilin A3-c [peroxisome]
   Genes: Gstm7

1237. (No8)
   2.0276e-07 prot_Q8K2Q2 [cytosol] + pmet_MA-R01054 [peroxisome] → hepoxilin A3-c [peroxisome]
   Genes: Gsto1

1238. (No9)
   2.0276e-07 prot_P19157 [cytosol] + pmet_MA-R01054 [peroxisome] → hepoxilin A3-c [peroxisome]
   Genes: Gsto2

1239. (No10)
   2.0276e-07 prot_P46425 [cytosol] + pmet_MA-R01054 [peroxisome] → hepoxilin A3-c [peroxisome]
   Genes: Gstp1

1240. (No11)
   2.0276e-07 prot_Q61133 [cytosol] + pmet_MA-R01054 [peroxisome] → hepoxilin A3-c [peroxisome]
   Genes: Gstp2

1241. (No12)
   2.0276e-07 prot_Q9WVL0 [cytosol] + pmet_MA-R01054 [peroxisome] → hepoxilin A3-c [peroxisome]
   Genes: Gstt2

1242. (No13)
   2.0276e-07 prot_Q9JHF7 [cytosol] + pmet_MA-R01054 [peroxisome] → hepoxilin A3-c [peroxisome]
   Genes: Gstz1

1243. (No14)
   2.0276e-07 prot_Q91VS7 [cytosol] + pmet_MA-R01054 [peroxisome] → hepoxilin A3-c [peroxisome]
   Genes: Hpgds

1244. (No15)
   2.0276e-07 prot_A2RST1 [cytosol] + pmet_MA-R01054 [peroxisome] → hepoxilin A3-c [peroxisome]
   Genes: Mgst1

1245. (No16)
   6.8033e-07 prot_Q9CPU4 [cytosol] + pmet_MA-R01054 [peroxisome] → hepoxilin A3-c [peroxisome]
   Genes: Mgst2

1246. (No17)
   2.0276e-07 prot_Q9JM51 [cytosol] + pmet_MA-R01054 [peroxisome] → hepoxilin A3-c [peroxisome]
   Genes: Mgst3

1247. (No2)
   4.1459e-07 prot_Q9JHC0 [cytosol] + pmet_MA-R01048 [peroxisome] → hepoxilin A3 [peroxisome]
   Genes: Gpx2

1248. (No3)
   4.1459e-07 prot_P46412 [cytosol] + pmet_MA-R01048 [peroxisome] → hepoxilin A3 [peroxisome]
   Genes: Gpx3

1249. (No4)
   3.0525e-06 prot_O70325 [cytosol] + pmet_MA-R01048 [peroxisome] → hepoxilin A3 [peroxisome]
   Genes: Gpx4

1250. (No5)
   4.1459e-07 prot_P21765 [cytosol] + pmet_MA-R01048 [peroxisome] → hepoxilin A3 [peroxisome]
   Genes: Gpx5

1251. (No6)
   4.1459e-07 prot_Q91WR8 [cytosol] + pmet_MA-R01048 [peroxisome] → hepoxilin A3 [peroxisome]
   Genes: Gpx6

1252. (No7)
   4.1459e-07 prot_Q99LJ6 [cytosol] + pmet_MA-R01048 [peroxisome] → hepoxilin A3 [peroxisome]
   Genes: Gpx7

1253. (No8)
   4.1459e-07 prot_Q9D7B7 [cytosol] + pmet_MA-R01048 [peroxisome] → hepoxilin A3 [peroxisome]
   Genes: Gpx8

1254. (No9)
   0.0011111 prot_P99029 [cytosol] + pmet_MA-R01048 [peroxisome] → hepoxilin A3 [peroxisome]
   Genes: Prdx6

1255. (No2)
   6.1728e-07 prot_Q9QYR9 [cytosol] + pmet_MA-R03015 [peroxisome] → arachidonate [peroxisome] + CoA [peroxisome] + H+ [peroxisome]
   Genes: Acot2

1256. (No3)
   6.1728e-07 prot_Q9QYR7 [cytosol] + pmet_MA-R03015 [peroxisome] → arachidonate [peroxisome] + CoA [peroxisome] + H+ [peroxisome]
   Genes: Acot3

1257. (No4)
   6.1728e-07 prot_Q8BWN8 [cytosol] + pmet_MA-R03015 [peroxisome] → arachidonate [peroxisome] + CoA [peroxisome] + H+ [peroxisome]
   Genes: Acot4

1258. (No5)
   6.1728e-07 prot_Q32Q92 [cytosol] + pmet_MA-R03015 [peroxisome] → arachidonate [peroxisome] + CoA [peroxisome] + H+ [peroxisome]
   Genes: Acot6

1259. (No6)
   6.1728e-07 prot_Q91V12 [cytosol] + pmet_MA-R03015 [peroxisome] → arachidonate [peroxisome] + CoA [peroxisome] + H+ [peroxisome]
   Genes: Acot7

1260. (No7)
   6.1728e-07 prot_Q91X34 [cytosol] + pmet_MA-R03015 [peroxisome] → arachidonate [peroxisome] + CoA [peroxisome] + H+ [peroxisome]
   Genes: Baat

1261. (No8)
   6.1728e-07 prot_Q6GUQ1 [cytosol] + pmet_MA-R03015 [peroxisome] → arachidonate [peroxisome] + CoA [peroxisome] + H+ [peroxisome]
   Genes: Egfl8

1262. (No9)
   6.1728e-07 prot_O88531 [cytosol] + pmet_MA-R03015 [peroxisome] → arachidonate [peroxisome] + CoA [peroxisome] + H+ [peroxisome]
   Genes: Ppt1

1263. (No10)
   6.1728e-07 prot_O35448 [cytosol] + pmet_MA-R03015 [peroxisome] → arachidonate [peroxisome] + CoA [peroxisome] + H+ [peroxisome]
   Genes: Ppt2

1264. Arachidonate 5-Lipoxygenase (No1)
   O2 [nucleus] + 15(R)-HETE [nucleus] + 2.0276e-05 prot_P48999 [cytosol] → H2O [nucleus] + (5S,6S)-epoxy-(15R)-hydroxy-ETE [nucleus]
   Genes: Alox5

1265. Unspecific Monooxygenase (arm)
   arachidonate + FADH2 + O2 → pmet_MA-R03788  (endoplasmic reticulum)
   Genes: Cyp19a1 or Cyp1a1 or Cyp1a2 or Cyp1b1 or Cyp2a4 or Cyp2b13 or Cyp2b19 or Cyp2b9 or Cyp2c29 or Cyp2c38 or Cyp2c39 or Cyp2c55 or Cyp2c65 or Cyp2d22 or Cyp2e1 or Cyp2f2 or Cyp2j6 or Cyp2j9 or Cyp2s1 or Cyp3a13 or Cyp3a25 or Cyp3a57 or Cyp3a59 or Cyp4b1 or Cyp4f14 or Cyp4x1

1266. Unspecific Monooxygenase (No1)
   2.1701e-06 prot_P28649 [cytosol] + pmet_MA-R03788 [endoplasmic reticulum] → FAD [endoplasmic reticulum] + H2O [endoplasmic reticulum] + 11,12-EET [endoplasmic reticulum]
   Genes: Cyp19a1

1267. Unspecific Monooxygenase (No2)
   2.9551e-10 prot_P00184 [cytosol] + pmet_MA-R03788 [endoplasmic reticulum] → FAD [endoplasmic reticulum] + H2O [endoplasmic reticulum] + 11,12-EET [endoplasmic reticulum]
   Genes: Cyp1a1

1268. Unspecific Monooxygenase (No3)
   2.9551e-10 prot_P00186 [cytosol] + pmet_MA-R03788 [endoplasmic reticulum] → FAD [endoplasmic reticulum] + H2O [endoplasmic reticulum] + 11,12-EET [endoplasmic reticulum]
   Genes: Cyp1a2

1269. Unspecific Monooxygenase (No4)
   2.9551e-10 prot_Q64429 [cytosol] + pmet_MA-R03788 [endoplasmic reticulum] → FAD [endoplasmic reticulum] + H2O [endoplasmic reticulum] + 11,12-EET [endoplasmic reticulum]
   Genes: Cyp1b1

1270. Unspecific Monooxygenase (No5)
   2.1701e-06 prot_P15392 [cytosol] + pmet_MA-R03788 [endoplasmic reticulum] → FAD [endoplasmic reticulum] + H2O [endoplasmic reticulum] + 11,12-EET [endoplasmic reticulum]
   Genes: Cyp2a4

1271. Unspecific Monooxygenase (No6)
   2.1701e-06 prot_O55071 [cytosol] + pmet_MA-R03788 [endoplasmic reticulum] → FAD [endoplasmic reticulum] + H2O [endoplasmic reticulum] + 11,12-EET [endoplasmic reticulum]
   Genes: Cyp2b19

1272. Unspecific Monooxygenase (No7)
   2.1701e-06 prot_P12790 [cytosol] + pmet_MA-R03788 [endoplasmic reticulum] → FAD [endoplasmic reticulum] + H2O [endoplasmic reticulum] + 11,12-EET [endoplasmic reticulum]
   Genes: Cyp2b9

1273. Unspecific Monooxygenase (No8)
   2.1701e-06 prot_Q64458 [cytosol] + pmet_MA-R03788 [endoplasmic reticulum] → FAD [endoplasmic reticulum] + H2O [endoplasmic reticulum] + 11,12-EET [endoplasmic reticulum]
   Genes: Cyp2c29

1274. Unspecific Monooxygenase (No9)
   2.1701e-06 prot_P56655 [cytosol] + pmet_MA-R03788 [endoplasmic reticulum] → FAD [endoplasmic reticulum] + H2O [endoplasmic reticulum] + 11,12-EET [endoplasmic reticulum]
   Genes: Cyp2c38

1275. Unspecific Monooxygenase (No10)
   2.1701e-06 prot_P56656 [cytosol] + pmet_MA-R03788 [endoplasmic reticulum] → FAD [endoplasmic reticulum] + H2O [endoplasmic reticulum] + 11,12-EET [endoplasmic reticulum]
   Genes: Cyp2c39

1276. Unspecific Monooxygenase (No11)
   2.1701e-06 prot_Q9D816 [cytosol] + pmet_MA-R03788 [endoplasmic reticulum] → FAD [endoplasmic reticulum] + H2O [endoplasmic reticulum] + 11,12-EET [endoplasmic reticulum]
   Genes: Cyp2c55

1277. Unspecific Monooxygenase (No12)
   2.9394e-05 prot_Q05421 [cytosol] + pmet_MA-R03788 [endoplasmic reticulum] → FAD [endoplasmic reticulum] + H2O [endoplasmic reticulum] + 11,12-EET [endoplasmic reticulum]

1278. Unspecific Monooxygenase (No13)
   2.1701e-06 prot_P33267 [cytosol] + pmet_MA-R03788 [endoplasmic reticulum] → FAD [endoplasmic reticulum] + H2O [endoplasmic reticulum] + 11,12-EET [endoplasmic reticulum]

1279. Unspecific Monooxygenase (No14)
   2.1701e-06 prot_O54750 [cytosol] + pmet_MA-R03788 [endoplasmic reticulum] → FAD [endoplasmic reticulum] + H2O [endoplasmic reticulum] + 11,12-EET [endoplasmic reticulum]
   Genes: Cyp2e1

1280. Unspecific Monooxygenase (No15)
   2.1701e-06 prot_Q9DBX6 [cytosol] + pmet_MA-R03788 [endoplasmic reticulum] → FAD [endoplasmic reticulum] + H2O [endoplasmic reticulum] + 11,12-EET [endoplasmic reticulum]
   Genes: Cyp2f2

1281. Unspecific Monooxygenase (No16)
   2.1701e-06 prot_Q64464 [cytosol] + pmet_MA-R03788 [endoplasmic reticulum] → FAD [endoplasmic reticulum] + H2O [endoplasmic reticulum] + 11,12-EET [endoplasmic reticulum]
   Genes: Cyp2j6

1282. Unspecific Monooxygenase (No17)
   2.1701e-06 prot_O09158 [cytosol] + pmet_MA-R03788 [endoplasmic reticulum] → FAD [endoplasmic reticulum] + H2O [endoplasmic reticulum] + 11,12-EET [endoplasmic reticulum]

1283. Unspecific Monooxygenase (No18)
   2.1701e-06 prot_Q64462 [cytosol] + pmet_MA-R03788 [endoplasmic reticulum] → FAD [endoplasmic reticulum] + H2O [endoplasmic reticulum] + 11,12-EET [endoplasmic reticulum]
   Genes: Cyp2s1

1284. Unspecific Monooxygenase (No19)
   2.1701e-06 prot_Q9EP75 [cytosol] + pmet_MA-R03788 [endoplasmic reticulum] → FAD [endoplasmic reticulum] + H2O [endoplasmic reticulum] + 11,12-EET [endoplasmic reticulum]
   Genes: Cyp3a13

1285. Unspecific Monooxygenase (No20)
   2.1701e-06 prot_Q6A152 [cytosol] + pmet_MA-R03788 [endoplasmic reticulum] → FAD [endoplasmic reticulum] + H2O [endoplasmic reticulum] + 11,12-EET [endoplasmic reticulum]
   Genes: Cyp3a25

1286. Leukotriene-B4 20-Monooxygenase (arm)
   5(S)-HETE + H+ + NADPH + O2 → pmet_MA-R03891  (endoplasmic reticulum)
   Genes: Cyp4f14 or Cyp4f18 or Cyp4f39

1287. Leukotriene-B4 20-Monooxygenase (No1)
   0.00010808 prot_Q9EP75 [cytosol] + pmet_MA-R03891 [endoplasmic reticulum] → H2O [endoplasmic reticulum] + NADP+ [endoplasmic reticulum] + 20-hydroxy-5S-HETE [endoplasmic reticulum]
   Genes: Cyp4f14

1288. Leukotriene-B4 20-Monooxygenase (No2)
   0.00010808 prot_Q99N16 [cytosol] + pmet_MA-R03891 [endoplasmic reticulum] → H2O [endoplasmic reticulum] + NADP+ [endoplasmic reticulum] + 20-hydroxy-5S-HETE [endoplasmic reticulum]
   Genes: Cyp4f18

1289. Arachidonate 5-Lipoxygenase (No1)
   O2 [nucleus] + 2 5(S)-HETE [nucleus] + 2.0276e-05 prot_P48999 [cytosol] → 2 5,15-DiHETE [nucleus]
   Genes: Alox5

1290. Arachidonate 5-Lipoxygenase (No1)
   O2 [nucleus] + 2 12(S)-HETE [nucleus] + 2.0276e-05 prot_P48999 [cytosol] → 2 leukotriene B4 [nucleus]
   Genes: Alox5

1291. Arachidonate 12-Lipoxygenase, EC 1.13.11.31
   O2 + 2 5(S)-HETE → 2 leukotriene B4  (peroxisome)

1292. Carbonyl Reductase (NADPH) (No1)
   leukotriene B4 [peroxisome] + NADP+ [peroxisome] + 1.1292e-06 prot_Q99LB2 [cytosol] → H+ [peroxisome] + NADPH [peroxisome] + 5-oxo-12-HETE [peroxisome]
   Genes: Dhrs4

1293. Carbonyl Reductase (NADPH) (reversible) (No1)
   H+ [peroxisome] + NADPH [peroxisome] + 5-oxo-12-HETE [peroxisome] + 1.5518e-06 prot_Q99LB2 [cytosol] → leukotriene B4 [peroxisome] + NADP+ [peroxisome]
   Genes: Dhrs4

1294. Arachidonate 12-Lipoxygenase, EC 1.13.11.31
   O2 + 2 5-oxo-ETE → 2 5-oxo-12-HETE  (mitochondria)

1295. Carbonyl Reductase (NADPH) (reversible) (No1)
   H+ [mitochondria] + NADPH [mitochondria] + 5-oxo-12-HETE [mitochondria] + 1.5518e-06 prot_Q99LB2 [cytosol] → leukotriene B4 [mitochondria] + NADP+ [mitochondria]
   Genes: Dhrs4

1296. Carbonyl Reductase (NADPH) (No1)
   leukotriene B4 [mitochondria] + NADP+ [mitochondria] + 1.1292e-06 prot_Q99LB2 [cytosol] → H+ [mitochondria] + NADPH [mitochondria] + 5-oxo-12-HETE [mitochondria]
   Genes: Dhrs4

1297. Arachidonate 12-Lipoxygenase, EC 1.13.11.31
   O2 + 2 5-oxo-ETE → 2 5-oxo-12-HETE  (peroxisome)

1298. (arm)
   5(S)-HPETE + 2 GSH → pmet_MA-R00963  (mitochondria)
   Genes: Gpx1 or Gpx2 or Gpx3 or Gpx4 or Gpx5 or Gpx6 or Gpx7 or Gpx8 or Prdx6

1299. (No1)
   1.3607e-06 prot_P11352 [cytosol] + pmet_MA-R00963 [mitochondria] → 5(S)-HETE [mitochondria] + GSSG [mitochondria] + H2O [mitochondria]
   Genes: Gpx1

1300. (No1)
   5(S)-HETE [mitochondria] + 2 H+ [mitochondria] + O2 [mitochondria] + 2.0276e-05 prot_P39655 [cytosol] → H2O [mitochondria] + leukotriene B4 [mitochondria]
   Genes: Alox12

1301. Carbonyl Reductase (NADPH) (No1)
   5(S)-HETE [mitochondria] + NADP+ [mitochondria] + 1.1292e-06 prot_Q99LB2 [cytosol] → H+ [mitochondria] + NADPH [mitochondria] + 5-oxo-ETE [mitochondria]
   Genes: Dhrs4

1302. Carbonyl Reductase (NADPH) (reversible) (No1)
   H+ [mitochondria] + NADPH [mitochondria] + 5-oxo-ETE [mitochondria] + 1.5518e-06 prot_Q99LB2 [cytosol] → 5(S)-HETE [mitochondria] + NADP+ [mitochondria]
   Genes: Dhrs4

1303. (No2)
   1.3607e-06 prot_Q9JHC0 [cytosol] + pmet_MA-R00963 [mitochondria] → 5(S)-HETE [mitochondria] + GSSG [mitochondria] + H2O [mitochondria]
   Genes: Gpx2

1304. (No3)
   1.3607e-06 prot_P46412 [cytosol] + pmet_MA-R00963 [mitochondria] → 5(S)-HETE [mitochondria] + GSSG [mitochondria] + H2O [mitochondria]
   Genes: Gpx3

1305. (No4)
   3.0525e-06 prot_O70325 [cytosol] + pmet_MA-R00963 [mitochondria] → 5(S)-HETE [mitochondria] + GSSG [mitochondria] + H2O [mitochondria]
   Genes: Gpx4

1306. (No5)
   1.3607e-06 prot_P21765 [cytosol] + pmet_MA-R00963 [mitochondria] → 5(S)-HETE [mitochondria] + GSSG [mitochondria] + H2O [mitochondria]
   Genes: Gpx5

1307. (No6)
   1.3607e-06 prot_Q91WR8 [cytosol] + pmet_MA-R00963 [mitochondria] → 5(S)-HETE [mitochondria] + GSSG [mitochondria] + H2O [mitochondria]
   Genes: Gpx6

1308. (No7)
   1.3607e-06 prot_Q99LJ6 [cytosol] + pmet_MA-R00963 [mitochondria] → 5(S)-HETE [mitochondria] + GSSG [mitochondria] + H2O [mitochondria]
   Genes: Gpx7

1309. (No8)
   1.3607e-06 prot_Q9D7B7 [cytosol] + pmet_MA-R00963 [mitochondria] → 5(S)-HETE [mitochondria] + GSSG [mitochondria] + H2O [mitochondria]
   Genes: Gpx8

1310. (No9)
   1.3607e-06 prot_P99029 [cytosol] + pmet_MA-R00963 [mitochondria] → 5(S)-HETE [mitochondria] + GSSG [mitochondria] + H2O [mitochondria]
   Genes: Prdx6

1311. Carbonyl Reductase (NADPH) (No1)
   NADP+ [peroxisome] + 5(S)-HETE [peroxisome] + 1.1292e-06 prot_Q99LB2 [cytosol] → H+ [peroxisome] + NADPH [peroxisome] + 5-oxo-ETE [peroxisome]
   Genes: Dhrs4

1312. Carbonyl Reductase (NADPH) (reversible) (No1)
   H+ [peroxisome] + NADPH [peroxisome] + 5-oxo-ETE [peroxisome] + 1.5518e-06 prot_Q99LB2 [cytosol] → NADP+ [peroxisome] + 5(S)-HETE [peroxisome]
   Genes: Dhrs4

1313. Glutathione Peroxidase (arm)
   12(S)-HPETE → pmet_MA-R03918  (mitochondria)
   Genes: Gpx1 or Gpx4

1314. Glutathione Peroxidase (No1)
   4.1459e-07 prot_P11352 [cytosol] + pmet_MA-R03918 [mitochondria] → hepoxilin A3 [mitochondria]
   Genes: Gpx1

1315. Glutathione Transferase (arm)
   GSH + hepoxilin A3 → pmet_MA-R03926  (mitochondria)
   Genes: Gstk1 or Gstz1 or Mgst1

1316. Glutathione Transferase (No1)
   2.0276e-07 prot_Q9DCM2 [cytosol] + pmet_MA-R03926 [mitochondria] → hepoxilin A3-c [mitochondria]
   Genes: Gstk1

1317. Glutathione Transferase (reversible) (arm)
   hepoxilin A3-c → pmet_MA-R03926_REV  (mitochondria)
   Genes: Gstk1 or Gstz1 or Mgst1

1318. Glutathione Transferase (reversible) (No1)
   1.2151e-07 prot_Q9DCM2 [cytosol] + pmet_MA-R03926_REV [mitochondria] → GSH [mitochondria] + hepoxilin A3 [mitochondria]
   Genes: Gstk1

1319. Glutathione Peroxidase (reversible) (arm)
   hepoxilin A3 → pmet_MA-R03918_REV  (mitochondria)
   Genes: Gpx1 or Gpx4

1320. Glutathione Peroxidase (reversible) (No1)
   4.1459e-07 prot_P11352 [cytosol] + pmet_MA-R03918_REV [mitochondria] → 12(S)-HPETE [mitochondria]
   Genes: Gpx1

1321. Glutathione Peroxidase (reversible) (No2)
   3.0525e-06 prot_O70325 [cytosol] + pmet_MA-R03918_REV [mitochondria] → 12(S)-HPETE [mitochondria]
   Genes: Gpx4

1322. Glutathione Transferase (reversible) (No2)
   1.2151e-07 prot_Q9WVL0 [cytosol] + pmet_MA-R03926_REV [mitochondria] → GSH [mitochondria] + hepoxilin A3 [mitochondria]
   Genes: Gstz1

1323. Glutathione Transferase (reversible) (No3)
   1.2151e-07 prot_Q91VS7 [cytosol] + pmet_MA-R03926_REV [mitochondria] → GSH [mitochondria] + hepoxilin A3 [mitochondria]
   Genes: Mgst1

1324. Glutathione Transferase (No2)
   2.0276e-07 prot_Q9WVL0 [cytosol] + pmet_MA-R03926 [mitochondria] → hepoxilin A3-c [mitochondria]
   Genes: Gstz1

1325. Glutathione Transferase (No3)
   2.0276e-07 prot_Q91VS7 [cytosol] + pmet_MA-R03926 [mitochondria] → hepoxilin A3-c [mitochondria]
   Genes: Mgst1

1326. Glutathione Peroxidase (No2)
   3.0525e-06 prot_O70325 [cytosol] + pmet_MA-R03918 [mitochondria] → hepoxilin A3 [mitochondria]
   Genes: Gpx4

1327. Glutathione Peroxidase (No1)
   12(S)-HPETE [nucleus] + 3.0525e-06 prot_O70325 [cytosol] → hepoxilin A3 [nucleus]
   Genes: Gpx4

1328. Glutathione Peroxidase (reversible) (No1)
   hepoxilin A3 [nucleus] + 3.0525e-06 prot_O70325 [cytosol] → 12(S)-HPETE [nucleus]
   Genes: Gpx4

Subsystem: Arachidonic acid metabolism